2-Oxocarboxylic acid metabolism - Schinkia acidoalkalinis CFF1
KEGG pathway sacl01210
Organism: Schinkia acidoalkalinis CFF1
Projected from a reference pathway through KEGG orthologs, so not all of it need apply to this organism.
Only part of this genome's gene assignments is listed here.
Class: Pathway map

2-Oxocarboxylic acids, also called 2-oxo acids and alpha-keto acids, are the most elementary set of metabolites that includes pyruvate (2-oxopropanoate), 2-oxobutanoate, oxaloacetate (2-oxosuccinate) and 2-oxoglutarate. This diagram illustrates the architecture of chain extension and modification reaction modules for 2-oxocarboxylic acids. The chain extension module RM001 is a tricarboxylic pathway where acetyl-CoA derived carbon is used to extend the chain length by one. The chain modification modules RM002 (including RM032) and RM033, together with a reductive amination step (RC00006 or RC00036), generate basic and branched-chain amino acids, respectively. The modification module RM030 is used in the biosynthesis of glucosinolates, a class of plant secondary metabolites, for conversion to oxime followed by addition of thio-glucose moiety. Furthermore, the chain extension from 2-oxoadipate to 2-oxosuberate is followed by coenzyme B biosynthesis in methonogenic archaea.

## Reactions
2-Oxoglutarate => Succinyl-CoA. 2-Oxoglutarate + CoA + NAD+ <=> Succinyl-CoA + CO2 + NADH + H+ (R08549, EC 1.2.1.105). Catalysed by dihydrolipoyl dehydrogenase: lpdA (ACNQFZ_03910), lpdA (ACNQFZ_17360).
2-Oxoadipate => Glutaryl-CoA. 2-Oxoadipate + CoA + NAD+ <=> Glutaryl-CoA + CO2 + NADH + H+ (R01933, EC 1.2.1.-). Catalysed by dihydrolipoyl dehydrogenase: lpdA.
Pyruvate => Acetyl-CoA. Pyruvate + CoA + NAD+ <=> Acetyl-CoA + CO2 + NADH + H+ (R00209, EC 1.2.1.104). Catalysed by dihydrolipoyl dehydrogenase: lpdA.
3-Methyl-2-oxobutanoic acid => 2-Methylpropanoyl-CoA. 3-Methyl-2-oxobutanoic acid + CoA + NAD+ <=> 2-Methylpropanoyl-CoA + CO2 + NADH + H+ (R01210, EC 1.2.1.25). Catalysed by dihydrolipoyl dehydrogenase: lpdA.
(S)-3-Methyl-2-oxopentanoic acid => (S)-2-Methylbutanoyl-CoA. (S)-3-Methyl-2-oxopentanoic acid + CoA + NAD+ <=> (S)-2-Methylbutanoyl-CoA + CO2 + NADH + H+ (R03171, EC 1.2.1.25). Catalysed by dihydrolipoyl dehydrogenase: lpdA.
4-Methyl-2-oxopentanoate => 3-Methylbutanoyl-CoA. 4-Methyl-2-oxopentanoate + CoA + NAD+ <=> 3-Methylbutanoyl-CoA + CO2 + NADH + H+ (R01651, EC 1.2.1.25). Catalysed by dihydrolipoyl dehydrogenase: lpdA.
